Cardiolipin Biosynthesis CL(i-13:0/a-25:0/i-13:0/i-16:0)[rac] (SMP0427562)

Organism: Mus musculus
Category: Metabolite Pathway / Metabolic

Description:
Cardiolipin (CL) is an important component of the inner mitochondrial membrane where it constitutes about 20% of the total lipid composition. It is essential for the optimal function of numerous enzymes that are involved in mitochondrial energy metabolism (Wikipedia). Cardiolipin biosynthesis occurs mainly in the mitochondria, but there also exists an alternative synthesis route for CDP-diacylglycerol that takes place in the endoplasmic reticulum. This second route may supplement this pathway. All membrane-localized enzymes are coloured dark green in the image. First, dihydroxyacetone phosphate (or glycerone phosphate) from glycolysis is used by the cytosolic enzyme glycerol-3-phosphate dehydrogenase [NAD(+)] to synthesize sn-glycerol 3-phosphate. Second, the mitochondrial outer membrane enzyme glycerol-3-phosphate acyltransferase esterifies an acyl-group to the sn-1 position of sn-glycerol 3-phosphate to form 1-acyl-sn-glycerol 3-phosphate (lysophosphatidic acid or LPA). Third, the enzyme 1-acyl-sn-glycerol-3-phosphate acyltransferase converts LPA into phosphatidic acid (PA or 1,2-diacyl-sn-glycerol 3-phosphate) by esterifying an acyl-group to the sn-2 position of the glycerol backbone. PA is then transferred to the inner mitochondrial membrane to continue cardiolipin synthesis. Fourth, magnesium-dependent phosphatidate cytidylyltransferase catalyzes the conversion of PA into CDP-diacylglycerol. Fifth, CDP-diacylglycerol--glycerol-3-phosphate 3-phosphatidyltransferase synthesizes phosphatidylglycerophosphate (PGP). Sixth, phosphatidylglycerophosphatase and protein-tyrosine phosphatase dephosphorylates PGP to form phosphatidylglycerol (PG). Last, cardiolipin synthase catalyzes the synthesis of cardiolipin by transferring a phosphatidyl group from a second CDP-diacylglycerol to PG. It requires a divalent metal cation cofactor.

Proteins:
Glycerol-3-phosphate dehydrogenase [NAD(+)], cytoplasmic (Gpd1, P13707); Glycerol-3-phosphate dehydrogenase [NAD(+)], cytoplasmic (Gpd1, Q5DTS5); 1-Acyl-sn-glycerol-3-phosphate acyltransferase epsilon (Agpat5, Q9D1E8); 1-acyl-sn-glycerol-3-phosphate acyltransferase epsilon (Agpat5, Q8CGN6); Phosphatidate cytidylyltransferase 2 (Cds2, Q99L43); Phosphatidate cytidylyltransferase 2 (Cds2, Q6NSU1); CDP-diacylglycerol--glycerol-3-phosphate 3-phosphatidyltransferase, mitochondrial (Pgs1, Q8BHF7); CDP-diacylglycerol--glycerol-3-phosphate 3-phosphatidyltransferase, mitochondrial (Pgs1, Q8R4R7); Phosphatidylglycerophosphatase and protein-tyrosine phosphatase 1 (Ptpmt1, Q66GT5); Phosphatidylglycerophosphatase and protein-tyrosine phosphatase 1 (Ptpmt1, Q9D622); Glycerol-3-phosphate acyltransferase; Cardiolipin synthase

Genes in the diagram:
Gpam, Crls1

Metabolites:
Anteisopentacosanoyl-CoA; CDP-DG(i-13:0/a-25:0); CDP-DG(i-13:0/i-16:0); Coenzyme A; Cytidine monophosphate; Cytidine triphosphate; Dihydroxyacetone phosphate; Glycerol 3-phosphate; Hydrogen Ion; Isotridecanoyl-CoA; LysoPA(i-13:0/0:0); NAD; NADH; PA(i-13:0/a-25:0); PG(16:0/16:0); PGP(i-13:0/a-25:0); Phosphate; Pyrophosphate; Water

Reactions among these elements:
1. Dihydroxyacetone phosphate + NADH => Glycerol 3-phosphate + NAD; enzyme: Glycerol-3-phosphate dehydrogenase [NAD(+)], cytoplasmic (Gpd1)
2. Isotridecanoyl-CoA + Glycerol 3-phosphate => Coenzyme A + LysoPA(i-13:0/0:0); enzyme: Glycerol-3-phosphate acyltransferase
3. LysoPA(i-13:0/0:0) + Anteisopentacosanoyl-CoA => PA(i-13:0/a-25:0) + Coenzyme A; enzyme: 1-Acyl-sn-glycerol-3-phosphate acyltransferase epsilon
4. Cytidine triphosphate + PA(i-13:0/a-25:0) => Pyrophosphate + CDP-DG(i-13:0/a-25:0); enzyme: Phosphatidate cytidylyltransferase 2
5. CDP-DG(i-13:0/a-25:0) + Glycerol 3-phosphate => PGP(i-13:0/a-25:0) + Cytidine monophosphate; enzyme: CDP-diacylglycerol--glycerol-3-phosphate 3-phosphatidyltransferase, mitochondrial

References:
PMID 3027100, PMID 3755721, PMID 3015943, PMID 1721057, PMID 16682971, PMID 16141072